# De Novo Triacylglycerol Biosynthesis TG(8:0/8:0/8:0) (SMP0108242, PW109284)

Organism: Bos taurus
Category: Metabolite Pathway / Metabolic
Propagated by homology from SMP0016176

## Summary
A triglyceride (TG, triacylglycerol, TAG, or triacylglyceride) is an ester derived from glycerol and three fatty acids. Triglycerides are the main constituents of body fat in humans and other animals, as well as vegetable fat. They are also present in the blood to enable the bidirectional transference of adipose fat and blood glucose from the liver, and are a major component of human skin oils (Wikipedia). De novo biosynthesis of triglycerides is also known as the phosphatidic acid pathway, and it is mainly associated with the liver and adipose tissue. All membrane-localized enzymes are coloured dark green in the image. First, dihydroxyacetone phosphate (or glycerone phosphate) from glycolysis is used by the cytosolic enzyme glycerol-3-phosphate dehydrogenase [NAD(+)] to synthesize sn-glycerol 3-phosphate. Second, the mitochondrial outer membrane enzyme glycerol-3-phosphate acyltransferase esterifies an acyl-group to the sn-1 position of sn-glycerol 3-phosphate to form 1-acyl-sn-glycerol 3-phosphate (lysophosphatidic acid or LPA). The next three steps are localized to the endoplasmic reticulum membrane. The enzyme 1-acyl-sn-glycerol-3-phosphate acyltransferase converts LPA into phosphatidic acid (1,2-diacyl-sn-glycerol 3-phosphate) by esterifying an acyl-group to the sn-2 position of the glycerol backbone. Next, magnesium-dependent phosphatidate phosphatase catalyzes the conversion of phosphatidic acid into diacylglycerol. Last, the enzyme diacylglycerol O-acyltransferase synthesizes triacylglycerol from diacylglycerol and a fatty acyl-CoA.

## Proteins
Glycerol-3-phosphate dehydrogenase [NAD(+)], cytoplasmic (GPD1, Q5EA88); Dihydroxyacetone phosphate acyltransferase (GNPAT, A4IF87); Lipin 1 (LPIN1, E1BPE8); Diacylglycerol O-acyltransferase 1 (DGAT1, Q8MK44); 1-acyl-sn-glycerol-3-phosphate acyltransferase alpha (AGPAT1, Q95JH2)

## Metabolites
Coenzyme A; DG(8:0/8:0/0:0); Dihydroxyacetone phosphate; Glycerol 3-phosphate; Hydrogen Ion; LPA(8:0/0:0); NAD; NADH; Octanoyl-CoA; PA(8:0/8:0); Phosphate; TG(8:0/8:0/8:0); Water

## Reactions
1. NADH + Dihydroxyacetone phosphate + Hydrogen Ion => NAD + Glycerol 3-phosphate; catalysed by Glycerol-3-phosphate dehydrogenase [NAD(+)], cytoplasmic (GPD1)
2. Octanoyl-CoA + Glycerol 3-phosphate => Coenzyme A + LPA(8:0/0:0); catalysed by Dihydroxyacetone phosphate acyltransferase (GNPAT)
3. Transport: LPA(8:0/0:0) [Mitochondrial Outer Membrane] => LPA(8:0/0:0) [Endoplasmic Reticulum Membrane]
4. LPA(8:0/0:0) + Octanoyl-CoA => Coenzyme A + PA(8:0/8:0); catalysed by 1-acyl-sn-glycerol-3-phosphate acyltransferase alpha (AGPAT1)
5. PA(8:0/8:0) + Water => DG(8:0/8:0/0:0) + Phosphate; catalysed by Lipin 1 (LPIN1)
6. DG(8:0/8:0/0:0) + Octanoyl-CoA => Coenzyme A + TG(8:0/8:0/8:0); catalysed by Diacylglycerol O-acyltransferase 1 (DGAT1)

## Linked pathways
Glycolysis via Dihydroxyacetone phosphate

## References
PMID 8944226, PMID 16305752, PMID 11860120, PMID 19393038, PMID 11827942, PMID 12077321